One subsystem of EMBL GEMs Bacillus indicus DSM 16189, a genome-scale metabolic model of Bacillus indicus DSM 16189: 3 reactions and 3 genes.
The model file names no subsystems; reactions are grouped by the subsystem or pathway that their identifiers have in BiGG, VMH, KEGG or MetaCyc, so a group may be only a fragment of its pathway.

1. Fatty acid  CoA ligase  hexadecanoate, EC 6.2.1.3
   ATP + Coenzyme A + Hexadecanoate (n-C16:0) -> AMP + Palmitoyl-CoA (n-C16:0CoA) + Diphosphate  (cytosol)
   Genes: WP_029566111.1 or WP_029566827.1 or WP_029567321.1

2. Fatty acid  CoA ligase  hexadecenoate
   ATP + Coenzyme A + Hexadecenoate (n-C16:1) -> AMP + Hexadecenoyl-CoA (n-C16:1CoA) + Diphosphate  (cytosol)
   Genes: WP_029566111.1 or WP_029566827.1 or WP_029567321.1

3. Fatty acid  CoA ligase  octadecenoate
   ATP + Coenzyme A + Octadecenoate (n-C18:1) -> AMP + Octadecenoyl-CoA (n-C18:1CoA) + Diphosphate  (cytosol)
   Genes: WP_029566111.1 or WP_029566827.1 or WP_029567321.1

Subsystem: Fatty acid activation